Reactions with no subsystem in Listeria monocytogenes EGD-e (part 1 of 2)
Subsystem of KBase model GCF_000196035.1, a genome-scale metabolic model of Listeria monocytogenes EGD-e. It holds 251 reactions and 187 genes.

1. palmitoyl-lipoteichoic acid synthesis (n=24), linked, glucose substituted, EC 2.4.1.52
   24 UDP-glucose + Palmitoyllipoteichoic acid (n=24), linked, unsubstituted ⇌ 24 UDP + Palmitoyllipoteichoic acid (n=24), linked, glucose substituted  (cytosol)
   Genes: lmo1798

2. citrate hydroxymutase, EC 4.2.1.3
   Citrate ⇌ Isocitrate  (cytosol)
   Genes: citB [lmo1641]
   KEGG R01324

3. [Acyl-carrier-protein] acetyltransferase
   CoA + Myristoyl-ACP ⇌ Myristoyl-CoA + ACP  (cytosol)
   Genes: fabD [lmo1808]

4. myristoyl-glycerol-3-phosphate O-acyltransferase, EC 2.3.1.15
   Glycerol-3-phosphate + Myristoyl-CoA → CoA + 1-tetradecanoyl-sn-glycerol 3-phosphate  (cytosol)
   Genes: plsX [lmo1809] and lmo1284

5. myristoyl-1-acylglycerol-3-phosphate O-acyltransferase, EC 2.3.1.51
   H+ + Myristoyl-CoA + 1-tetradecanoyl-sn-glycerol 3-phosphate → CoA + 1,2-ditetradecanoyl-sn-glycerol 3-phosphate  (cytosol)
   Genes: lmo1647

6. stearyl-ACP:[acyl-carrier-protein] transferase, EC 2.3.1.3
   CoA + H+ + Octodecanoyl-ACP ⇌ strcoa + ACP  (cytosol)
   Genes: fabD [lmo1808]

7. stearoyl-1-acylglycerol-3-phosphate O-acyltransferase, EC 2.3.1.51
   H+ + strcoa + 1-octadecanoyl-sn-glycerol 3-phosphate → CoA + 1,2-dioctadecanoyl-sn-glycerol 3-phosphate  (cytosol)
   Genes: lmo1647

8. 13-methyl-tetra-decanoyl-ACP:[acyl-carrier-protein] transferase, EC 2.3.1.0
   CoA + 2 H+ + 13-methyl-tetra-decanoyl-ACP ⇌ fa3coa + ACP  (cytosol)
   Genes: fabD [lmo1808]

9. isopentadecanoyl-glycerol-3-phosphate O-acyltransferase, EC 2.3.1.15
   Glycerol-3-phosphate + fa3coa → CoA + 1-isopentadecanoyl-sn-glycerol 3-phosphate  (cytosol)
   Genes: plsX [lmo1809] and lmo1284

10. isopentadecanoyl-1-acylglycerol-3-phosphate O-acyltransferase, EC 2.3.1.51
   fa3coa + 1-isopentadecanoyl-sn-glycerol 3-phosphate → CoA + H+ + 1,2-diisopentadecanoyl-sn-glycerol 3-phosphate  (cytosol)
   Genes: lmo1647

11. isopentadecanoyl-Diacylglycerol kinase, EC 2.7.1.107
   ATP + 1,2-Diisopentadecanoyl-sn-glycerol ⇌ ADP + 1,2-diisopentadecanoyl-sn-glycerol 3-phosphate  (cytosol)
   Genes: lmo1464

12. isopentadecanoyl-phosphatidate cytidylyltransferase, EC 2.7.7.41
   CTP + 1,2-diisopentadecanoyl-sn-glycerol 3-phosphate ⇌ PPi + H+ + CDP-1,2-diisopentadecanoylglycerol  (cytosol)
   Genes: cdsA [lmo1316]

13. isopentadecanoyl-CDPdiacylglycerol:sn-glycerol-3-phosphate 3-phosphatidyltransferase, EC 2.7.8.5
   Glycerol-3-phosphate + CDP-1,2-diisopentadecanoylglycerol ⇌ CMP + Diisopentadecanoylphosphatidylglycerophosphate  (cytosol)
   Genes: lmo1396

14. 2-methylbutanoyl-CoA:[acyl-carrier-protein] transferase, EC 2.3.1.0
   2-Methylbutyryl-CoA + ACP ⇌ CoA + H+ + 2-methylbutyryl-ACP  (cytosol)
   Genes: fabD [lmo1808]

15. 4-methyl-3-oxo-hexanoyl-ACP:malonyl-[acyl-carrier-protein] C-acyltransferase (decarboxylating), EC 2.3.1.0
   Malonyl-acyl-carrierprotein- + 2-methylbutyryl-ACP → CO2 + ACP + 4-methyl-3-oxo-hexanoyl-ACP  (cytosol)
   Genes: lmo2202 and lmo2201

16. 2-methylpropionyl-CoA:[acyl-carrier-protein] transferase, EC 2.3.1.0
   Isobutyryl-CoA + ACP ⇌ CoA + H+ + isobutyryl-ACP  (cytosol)
   Genes: fabD [lmo1808]

17. 2-methylpropionyl-ACP:malonyl-[acyl-carrier-protein] C-acyltransferase (decarboxylating), EC 2.3.1.0
   Malonyl-acyl-carrierprotein- + isobutyryl-ACP → CO2 + ACP + 4-methyl-3-oxo-pentanoyl-ACP  (cytosol)
   Genes: lmo2202 and lmo2201

18. 14-methyl-hexa-decanoyl-ACP:[acyl-carrier-protein] transferase, EC 2.3.1.0
   CoA + 2 H+ + 14-methyl-hexa-decanoyl-ACP ⇌ fa12coa + ACP  (cytosol)
   Genes: fabD [lmo1808]

19. anteisoheptadecanoyl-1-acylglycerol-3-phosphate O-acyltransferase, EC 2.3.1.51
   fa12coa + 1-anteisoheptadecanoyl-sn-glycerol 3-phosphate → CoA + H+ + 1,2-dianteisoheptadecanoyl-sn-glycerol 3-phosphate  (cytosol)
   Genes: lmo1647

20. anteisoheptadecanoyl-Diacylglycerol kinase, EC 2.7.1.107
   ATP + 1,2-Dianteisoheptadecanoyl-sn-glycerol ⇌ ADP + 1,2-dianteisoheptadecanoyl-sn-glycerol 3-phosphate  (cytosol)
   Genes: lmo1464

21. anteisoheptadecanoyl-phosphatidate cytidylyltransferase, EC 2.7.7.41
   CTP + 1,2-dianteisoheptadecanoyl-sn-glycerol 3-phosphate ⇌ PPi + H+ + CDP-1,2-dianteisoheptadecanoylglycerol  (cytosol)
   Genes: cdsA [lmo1316]

22. anteisoheptadecanoyl-CDPdiacylglycerol:sn-glycerol-3-phosphate 3-phosphatidyltransferase, EC 2.7.8.5
   Glycerol-3-phosphate + CDP-1,2-dianteisoheptadecanoylglycerol ⇌ CMP + Dianteisoheptadecanoylphosphatidylglycerophosphate  (cytosol)
   Genes: lmo1396

23. anteisoheptadecanoyl-Phosphatidylglycerophosphate phosphohydrolase, EC 3.1.3.27
   H2O + Dianteisoheptadecanoylphosphatidylglycerophosphate → Phosphate + H+ + Dianteisoheptadecanoylphosphatidylglycerol  (cytosol)

24. anteisoheptadecanoyl-cardiolipin synthase
   2 Dianteisoheptadecanoylphosphatidylglycerol ⇌ Glycerol + Anteisoheptadecanoylcardiolipin (B. subtilis)  (cytosol)
   Genes: lmo2503 and lmo0008

25. stearoyl-cardiolipin synthase
   2 Phosphatidylglycerol dioctadecanoyl ⇌ Glycerol + Stearoylcardiolipin (B. subtilis)  (cytosol)
   Genes: lmo2503 and lmo0008

26. isoheptadecanoyl-cardiolipin synthase
   2 Diisoheptadecanoylphosphatidylglycerol ⇌ Glycerol + Isoheptadecanoylcardiolipin (B. subtilis)  (cytosol)
   Genes: lmo0008 and lmo2503

27. myristoyl-cardiolipin synthase
   2 Phosphatidylglycerol ditetradecanoyl ⇌ Glycerol + Myristoylcardiolipin (B. subtilis)  (cytosol)
   Genes: lmo2503 and lmo0008

28. isohexadecanoyl-cardiolipin synthase
   2 Diisohexadecanoylphosphatidylglycerol ⇌ Glycerol + Isohexadecanoylcardiolipin (B. subtilis)  (cytosol)
   Genes: lmo0008 and lmo2503

29. isopentadecanoyl-cardiolipin synthase
   2 Diisopentadecanoylphosphatidylglycerol ⇌ Glycerol + Isopentadecanoylcardiolipin (B. subtilis)  (cytosol)
   Genes: lmo0008 and lmo2503

30. palmitoyl-cardiolipin synthase
   2 Phosphatidylglycerol dihexadecanoyl ⇌ Glycerol + Palmitoylcardiolipin (B. subtilis)  (cytosol)
   Genes: lmo2503 and lmo0008

31. isotetradecanoyl-cardiolipin synthase
   2 Diisotetradecanoylphosphatidylglycerol ⇌ Glycerol + Isotetradecanoylcardiolipin (B. subtilis)  (cytosol)
   Genes: lmo2503 and lmo0008

32. anteisopentadecanoyl-cardiolipin synthase
   2 Dianteisopentadecanoylphosphatidylglycerol ⇌ Glycerol + Anteisopentadecanoylcardiolipin (B. subtilis)  (cytosol)
   Genes: lmo0008 and lmo2503

33. GramPositiveBiomass auto biomass
   41.2914 ATP + 0.00793966 NAD + 0.00793966 NADP + 0.00793966 CoA + 0.00793966 FAD + 0.00793966 Pyridoxal phosphate + 0.00793966 S-Adenosyl-L-methionine + 0.261005 L-Glutamate + 0.00793966 Heme + 0.00793966 Mn2+ + 0.409331 Glycine + 0.00793966 Zn2+ + 0.267561 L-Alanine + 0.0424026 GTP + 0.323695 L-Lysine + 0.148326 L-Aspartate + 0.00793966 GSH + 0.00793966 Sulfate + 0.193398 L-Arginine + 0.0261242 CTP + 0.261005 L-Glutamine + 0.216753 L-Serine + 0.00793966 TPP + 0.00793966 Cu2+ + 0.113498 L-Methionine + 0.0282247 UTP + 0.00793966 Ca2+ + 0.0544956 L-Tryptophan + 0.176189 L-Phenylalanine + 41.257 H+ + 0.11104 L-Tyrosine + 0.056954 L-Cysteine + 0.00793966 Tetrahydrofolate + 0.00793966 Cl- + 0.34746 L-Leucine + 0.0166636 dATP + 0.00793966 Putrescine + 0.0819482 L-Histidine + 0.161028 L-Proline + 0.148326 L-Asparagine + 0.00793966 Co2+ + 0.307716 L-Valine + 0.186842 L-Threonine + 0.00793966 Calomide + 0.00793966 10-Formyltetrahydrofolate + 0.00793966 K+ + 0.00793966 Riboflavin + 0.0102132 dGTP + 0.00793966 Mg + 0.00793966 Spermidine + 0.270429 L-Isoleucine + 0.00793966 5-Methyltetrahydrofolate + 0.0102132 dCTP + 0.0166636 TTP + 0.00793966 Siroheme + 0.00180606 Bactoprenyl diphosphate + 0.00793966 Fe2+ + 0.00793966 fe3 + 0.00180606 tcam + 0.00793966 ACP + 0.00793966 2-Demethylmenaquinone 8 + 0.00793966 Menaquinone 8 + 0.00858713 phosphatidylethanolamine dioctadecanoyl + 0.00858713 Phosphatidylglycerol dioctadecanoyl + 0.00793966 Ubiquinone-8 + 0.00180606 Peptidoglycan polymer (n subunits) + 0.00180606 glycerol teichoic acid (n=45), linked, unsubstituted + 0.00180606 glycerol teichoic acid (n=45), linked, D-ala substituted + 0.00180606 glycerol teichoic acid (n=45), linked, glucose substituted + 0.00858713 Diisoheptadecanoylphosphatidylethanolamine + 0.00858713 Dianteisoheptadecanoylphosphatidylethanolamine + 0.00858713 Diisoheptadecanoylphosphatidylglycerol + 0.00858713 Dianteisoheptadecanoylphosphatidylglycerol + 0.00180606 Stearoyllipoteichoic acid (n=24), linked, unsubstituted + 0.00180606 Isoheptadecanoyllipoteichoic acid (n=24), linked, unsubstituted + 0.00180606 Anteisoheptadecanoyllipoteichoic acid (n=24), linked, unsubstituted + 0.00180606 Stearoyllipoteichoic acid (n=24), linked, glucose substituted + 0.00180606 Isoheptadecanoyllipoteichoic acid (n=24), linked, glucose substituted + 0.00180606 Anteisoheptadecanoyllipoteichoic acid (n=24), linked, glucose substituted + 0.00180606 Stearoyllipoteichoic acid (n=24), linked, N-acetyl-D-glucosamine + 0.00180606 Isoheptadecanoyllipoteichoic acid (n=24), linked, N-acetyl-D-glucosamine + 0.00180606 Anteisoheptadecanoyllipoteichoic acid (n=24), linked, N-acetyl-D-glucosamine + 0.00180606 Stearoyllipoteichoic acid (n=24), linked, D-alanine substituted + 0.00180606 Isoheptadecanoyllipoteichoic acid (n=24), linked, D-alanine substituted + 0.00180606 Anteisoheptadecanoyllipoteichoic acid (n=24), linked, D-alanine substituted + 0.00858713 Stearoylcardiolipin (B. subtilis) + 0.00858713 Isoheptadecanoylcardiolipin (B. subtilis) + 0.00858713 Anteisoheptadecanoylcardiolipin (B. subtilis) + Protein biosynthesis + DNA replication + RNA transcription → 45.354 H2O + 41.257 ADP + 41.2491 Phosphate + 0.1849 PPi + 0.00793966 Dimethylbenzimidazole + 0.00793966 Cobinamide + Biomass + 0.00793966 apo-ACP + 0.00722423 Peptidoglycan polymer (n-1 subunits)  (cytosol)

34. Teichoic acid (glucose substituted) export, EC 3.6.3.40
   Prenol-45n teichoic acid-glucose substituted + Peptidoglycan polymer (n-1 subunits) ⇌ H+ + Undecaprenylphosphate + glycerol teichoic acid (n=45), linked, glucose substituted  (cytosol)
   Genes: lmo1074 and lmo1075

35. Teichoic acid (unsubstituted) export, EC 3.6.3.40
   Prenol-45n teichoic acid + Peptidoglycan polymer (n-1 subunits) ⇌ H+ + Undecaprenylphosphate + glycerol teichoic acid (n=45), linked, unsubstituted  (cytosol)
   Genes: lmo1074 and lmo1075

36. Teichoic acid (D-alanine substituted) export, EC 3.6.3.40
   Prenol-45n teichoic acid-alanine substituted + Peptidoglycan polymer (n-1 subunits) ⇌ H+ + Undecaprenylphosphate + glycerol teichoic acid (n=45), linked, D-ala substituted  (cytosol)
   Genes: lmo1074 and lmo1075

37. Peptidoglycan subunit synthesis
   Undecaprenyl-diphospho-N-acetylmuramoyl--N-acetylglucosamine-L-ala-D-glu-meso-2-6-diaminopimeloyl-D-ala-D-ala + Peptidoglycan polymer (n-1 subunits) ⇌ Bactoprenyl diphosphate + Peptidoglycan polymer (n subunits)  (cytosol)
   Genes: pbpA [lmo1892] and lmo2229

38. anteisoheptadecanoyl-CDPdiacylglycerol-serine O-phosphatidyltransferase, EC 2.7.8.8
   L-Serine + CDP-1,2-dianteisoheptadecanoylglycerol → CMP + 2 H+ + Dianteisoheptadecanoylphosphatidylserine  (cytosol)

39. anteisoheptadecanoyl-phosphatidylserine decarboxylase, EC 4.1.1.65
   2 H+ + Dianteisoheptadecanoylphosphatidylserine → CO2 + Dianteisoheptadecanoylphosphatidylethanolamine  (cytosol)

40. anteisoheptadecanoyl-glycerol-3-phosphate O-acyltransferase, EC 2.3.1.15
   Glycerol-3-phosphate + fa12coa → CoA + 1-anteisoheptadecanoyl-sn-glycerol 3-phosphate  (cytosol)
   Genes: plsX [lmo1809] and lmo1284

41. 12-methyl-tetra-decanoyl-ACP:[acyl-carrier-protein] transferase, EC 2.3.1.0
   CoA + 2 H+ + 12-methyl-tetra-decanoyl-ACP ⇌ fa4coa + ACP  (cytosol)
   Genes: fabD [lmo1808]

42. anteisopentadecanoyl-glycerol-3-phosphate O-acyltransferase, EC 2.3.1.15
   Glycerol-3-phosphate + fa4coa → CoA + 1-anteisopentadecanoyl-sn-glycerol 3-phosphate  (cytosol)
   Genes: plsX [lmo1809] and lmo1284

43. anteisopentadecanoyl-1-acylglycerol-3-phosphate O-acyltransferase, EC 2.3.1.51
   fa4coa + 1-anteisopentadecanoyl-sn-glycerol 3-phosphate → CoA + H+ + 1,2-dianteisopentadecanoyl-sn-glycerol 3-phosphate  (cytosol)
   Genes: lmo1647

44. anteisopentadecanoyl-phosphatidate cytidylyltransferase, EC 2.7.7.41
   CTP + 1,2-dianteisopentadecanoyl-sn-glycerol 3-phosphate ⇌ PPi + H+ + CDP-1,2-dianteisopentadecanoylglycerol  (cytosol)
   Genes: cdsA [lmo1316]

45. anteisopentadecanoyl-CDPdiacylglycerol:sn-glycerol-3-phosphate 3-phosphatidyltransferase, EC 2.7.8.5
   Glycerol-3-phosphate + CDP-1,2-dianteisopentadecanoylglycerol ⇌ CMP + Dianteisopentadecanoylphosphatidylglycerophosphate  (cytosol)
   Genes: lmo1396

46. anteisopentadecanoyl-Diacylglycerol kinase, EC 2.7.1.107
   ATP + 1,2-Dianteisopentadecanoyl-sn-glycerol ⇌ ADP + 1,2-dianteisopentadecanoyl-sn-glycerol 3-phosphate  (cytosol)
   Genes: lmo1464

47. 12-methyl-tridecanoyl-ACP:[acyl-carrier-protein] transferase, EC 2.3.1.0
   CoA + 2 H+ + 12-methyl-tridecanoyl-ACP ⇌ fa1coa + ACP  (cytosol)
   Genes: fabD [lmo1808]

48. isotetradecanoyl-1-acylglycerol-3-phosphate O-acyltransferase, EC 2.3.1.51
   fa1coa + 1-isotetradecanoyl-sn-glycerol 3-phosphate → CoA + H+ + 1,2-diisotetradecanoyl-sn-glycerol 3-phosphate  (cytosol)
   Genes: lmo1647

49. isotetradecanoyl-phosphatidate cytidylyltransferase, EC 2.7.7.41
   CTP + 1,2-diisotetradecanoyl-sn-glycerol 3-phosphate ⇌ PPi + H+ + CDP-1,2-diisotetradecanoylglycerol  (cytosol)
   Genes: cdsA [lmo1316]

50. isotetradecanoyl-CDPdiacylglycerol:sn-glycerol-3-phosphate 3-phosphatidyltransferase, EC 2.7.8.5
   Glycerol-3-phosphate + CDP-1,2-diisotetradecanoylglycerol ⇌ CMP + Diisotetradecanoylphosphatidylglycerophosphate  (cytosol)
   Genes: lmo1396

51. isotetradecanoyl-Diacylglycerol kinase, EC 2.7.1.107
   ATP + 1,2-Diisotetradecanoyl-sn-glycerol ⇌ ADP + 1,2-diisotetradecanoyl-sn-glycerol 3-phosphate  (cytosol)
   Genes: lmo1464

52. isotetradecanoyl-glycerol-3-phosphate O-acyltransferase, EC 2.3.1.15
   Glycerol-3-phosphate + fa1coa → CoA + 1-isotetradecanoyl-sn-glycerol 3-phosphate  (cytosol)
   Genes: plsX [lmo1809] and lmo1284

53. 15-methyl-hexa-decanoyl-ACP:[acyl-carrier-protein] transferase, EC 2.3.1.0
   CoA + 2 H+ + 15-methyl-hexa-decanoyl-ACP ⇌ fa11coa + ACP  (cytosol)
   Genes: fabD [lmo1808]

54. isoheptadecanoyl-glycerol-3-phosphate O-acyltransferase, EC 2.3.1.15
   Glycerol-3-phosphate + fa11coa → CoA + 1-isoheptadecanoyl-sn-glycerol 3-phosphate  (cytosol)
   Genes: plsX [lmo1809] and lmo1284

55. isoheptadecanoyl-1-acylglycerol-3-phosphate O-acyltransferase, EC 2.3.1.51
   fa11coa + 1-isoheptadecanoyl-sn-glycerol 3-phosphate → CoA + H+ + 1,2-diisoheptadecanoyl-sn-glycerol 3-phosphate  (cytosol)
   Genes: lmo1647

56. isoheptadecanoyl-Diacylglycerol kinase, EC 2.7.1.107
   ATP + 1,2-Diisoheptadecanoyl-sn-glycerol ⇌ ADP + 1,2-diisoheptadecanoyl-sn-glycerol 3-phosphate  (cytosol)
   Genes: lmo1464

57. isoheptadecanoyl-phosphatidate cytidylyltransferase, EC 2.7.7.41
   CTP + 1,2-diisoheptadecanoyl-sn-glycerol 3-phosphate ⇌ PPi + H+ + CDP-1,2-diisoheptadecanoylglycerol  (cytosol)
   Genes: cdsA [lmo1316]

58. isoheptadecanoyl-CDPdiacylglycerol:sn-glycerol-3-phosphate 3-phosphatidyltransferase, EC 2.7.8.5
   Glycerol-3-phosphate + CDP-1,2-diisoheptadecanoylglycerol ⇌ CMP + Diisoheptadecanoylphosphatidylglycerophosphate  (cytosol)
   Genes: lmo1396

59. isoheptadecanoyl-Phosphatidylglycerophosphate phosphohydrolase, EC 3.1.3.27
   H2O + Diisoheptadecanoylphosphatidylglycerophosphate → Phosphate + H+ + Diisoheptadecanoylphosphatidylglycerol  (cytosol)

60. isoheptadecanoyl-CDPdiacylglycerol-serine O-phosphatidyltransferase, EC 2.7.8.8
   L-Serine + CDP-1,2-diisoheptadecanoylglycerol → CMP + 2 H+ + Diisoheptadecanoylphosphatidylserine  (cytosol)

61. isoheptadecanoyl-phosphatidylserine decarboxylase, EC 4.1.1.65
   2 H+ + Diisoheptadecanoylphosphatidylserine → CO2 + Diisoheptadecanoylphosphatidylethanolamine  (cytosol)

62. 14-methyl-pentadecanoyl-ACP:[acyl-carrier-protein] transferase, EC 2.3.1.0
   CoA + 2 H+ + 14-methyl-pentadecanoyl-ACP ⇌ fa6coa + ACP  (cytosol)
   Genes: fabD [lmo1808]

63. isohexadecanoyl-1-acylglycerol-3-phosphate O-acyltransferase, EC 2.3.1.51
   fa6coa + 1-isohexadecanoyl-sn-glycerol 3-phosphate → CoA + H+ + 1,2-diisohexadecanoyl-sn-glycerol 3-phosphate  (cytosol)
   Genes: lmo1647

64. isohexadecanoyl-phosphatidate cytidylyltransferase, EC 2.7.7.41
   CTP + 1,2-diisohexadecanoyl-sn-glycerol 3-phosphate ⇌ PPi + H+ + CDP-1,2-diisohexadecanoylglycerol  (cytosol)
   Genes: cdsA [lmo1316]

65. isohexadecanoyl-CDPdiacylglycerol:sn-glycerol-3-phosphate 3-phosphatidyltransferase, EC 2.7.8.5
   Glycerol-3-phosphate + CDP-1,2-diisohexadecanoylglycerol ⇌ CMP + Diisohexadecanoylphosphatidylglycerophosphate  (cytosol)
   Genes: lmo1396

66. isohexadecanoyl-Diacylglycerol kinase, EC 2.7.1.107
   ATP + 1,2-Diisohexadecanoyl-sn-glycerol ⇌ ADP + 1,2-diisohexadecanoyl-sn-glycerol 3-phosphate  (cytosol)
   Genes: lmo1464

67. isohexadecanoyl-glycerol-3-phosphate O-acyltransferase, EC 2.3.1.15
   Glycerol-3-phosphate + fa6coa → CoA + 1-isohexadecanoyl-sn-glycerol 3-phosphate  (cytosol)
   Genes: plsX [lmo1809] and lmo1284

68. 3-methylbutanoyl-CoA:[acyl-carrier-protein] transferase, EC 2.3.1.0
   Isovaleryl-CoA + ACP ⇌ CoA + H+ + isovaleryl-ACP  (cytosol)
   Genes: fabD [lmo1808]

69. 3-methylbutanoyl-ACP:malonyl-[acyl-carrier-protein] C-acyltransferase (decarboxylating), EC 2.3.1.0
   Malonyl-acyl-carrierprotein- + isovaleryl-ACP → CO2 + ACP + 5-methyl-3-oxo-hexanoyl-ACP  (cytosol)
   Genes: lmo2202 and lmo2201

70. 5-methyl-3-oxo-hexanoyl-ACP:NADP+ oxidoreductase, EC 1.1.1.0
   NADPH + H+ + 5-methyl-3-oxo-hexanoyl-ACP ⇌ NADP + 5-methyl-3-hydroxy-hexanoyl-ACP  (cytosol)
   Genes: fabG [lmo1807]

71. 5-methyl-3-hydroxy-hexanoyl-ACP hydro-lyase, EC 4.2.1.0
   5-methyl-3-hydroxy-hexanoyl-ACP → H2O + 5-methyl-trans-hex-2-enoyl-ACP  (cytosol)

72. 5-methyl-trans-hex-2-enoyl-ACP:NADP+ oxidoreductase (A-specific), EC 1.3.1.0
   NADPH + H+ + 5-methyl-trans-hex-2-enoyl-ACP → NADP + 5-methyl-hexanoyl-ACP  (cytosol)
   Genes: lmo1688

73. 5-methyl-hexanoyl-ACP:malonyl-[acyl-carrier-protein] C-acyltransferase (decarboxylating), EC 2.3.1.0
   Malonyl-acyl-carrierprotein- + 5-methyl-hexanoyl-ACP → CO2 + ACP + 7-methyl-3-oxo-octanoyl-ACP  (cytosol)
   Genes: lmo2202 and lmo2201

74. 7-methyl-3-oxo-octanoyl-ACP:NADP+ oxidoreductase, EC 1.1.1.0
   NADPH + H+ + 7-methyl-3-oxo-octanoyl-ACP ⇌ NADP + 7-methyl-3-hydroxy-octanoyl-ACP  (cytosol)
   Genes: fabG [lmo1807]

75. 7-methyl-3-hydroxy-octanoyl-ACP hydro-lyase, EC 4.2.1.0
   7-methyl-3-hydroxy-octanoyl-ACP → H2O + 7-methyl-trans-oct-2-enoyl-ACP  (cytosol)

76. 7-methyl-trans-oct-2-enoyl-ACP:NAD+ oxidoreductase (A-specific), EC 1.3.1.0
   NADH + H+ + 7-methyl-trans-oct-2-enoyl-ACP → NAD + 7-methyl-octanoyl-ACP  (cytosol)
   Genes: lmo0970

77. 7-methyl-octanoyl-ACP:malonyl-[acyl-carrier-protein] C-acyltransferase (decarboxylating), EC 2.3.1.0
   Malonyl-acyl-carrierprotein- + 7-methyl-octanoyl-ACP → CO2 + ACP + 9-methyl-3-oxo-decanoyl-ACP  (cytosol)
   Genes: lmo2202 and lmo2201

78. 9-methyl-3-oxo-decanoyl-ACP:NADP+ oxidoreductase, EC 1.1.1.0
   NADPH + H+ + 9-methyl-3-oxo-decanoyl-ACP ⇌ NADP + 9-methyl-3-hydroxy-decanoyl-ACP  (cytosol)
   Genes: fabG [lmo1807]

79. 9-methyl-3-hydroxy-decanoyl-ACP hydro-lyase, EC 4.2.1.0
   9-methyl-3-hydroxy-decanoyl-ACP → H2O + 9-methyl-trans-dec-2-enoyl-ACP  (cytosol)

80. 9-methyl-trans-dec-2-enoyl-ACP:NAD+ oxidoreductase (A-specific), EC 1.3.1.0
   NADH + H+ + 9-methyl-trans-dec-2-enoyl-ACP → NAD + 9-methyl-decanoyl-ACP  (cytosol)
   Genes: lmo0970

81. 9-methyl-decanoyl-ACP:malonyl-[acyl-carrier-protein] C-acyltransferase (decarboxylating), EC 2.3.1.0
   Malonyl-acyl-carrierprotein- + 9-methyl-decanoyl-ACP → CO2 + ACP + 11-methyl-3-oxo-dodecanoyl-ACP  (cytosol)
   Genes: lmo2202 and lmo2201

82. 11-methyl-3-oxo-dodecanoyl-ACP:NADP+ oxidoreductase, EC 1.1.1.0
   NADPH + H+ + 11-methyl-3-oxo-dodecanoyl-ACP ⇌ NADP + 11-methyl-3-hydroxy-dodecanoyl-ACP  (cytosol)
   Genes: fabG [lmo1807]

83. 11-methyl-3-hydroxy-dodecanoyl-ACP hydro-lyase, EC 4.2.1.0
   11-methyl-3-hydroxy-dodecanoyl-ACP → H2O + 11-methyl-trans-dodec-2-enoyl-ACP  (cytosol)

84. 11-methyl-trans-dodec-2-enoyl-ACP:NAD+ oxidoreductase (A-specific), EC 1.3.1.0
   NADH + H+ + 11-methyl-trans-dodec-2-enoyl-ACP → NAD + 11-methyl-dodecanoyl-ACP  (cytosol)
   Genes: lmo0970

85. 11-methyl-dodecanoyl-ACP:malonyl-[acyl-carrier-protein] C-acyltransferase (decarboxylating), EC 2.3.1.0
   Malonyl-acyl-carrierprotein- + 11-methyl-dodecanoyl-ACP → CO2 + ACP + 13-methyl-3-oxo-tetra-decanoyl-ACP  (cytosol)
   Genes: lmo2202 and lmo2201

86. 13-methyl-3-oxo-tetra-decanoyl-ACP:NADP+ oxidoreductase, EC 1.1.1.0
   NADPH + H+ + 13-methyl-3-oxo-tetra-decanoyl-ACP ⇌ NADP + 13-methyl-3-hydroxy-tetra-decanoyl-ACP  (cytosol)
   Genes: fabG [lmo1807]

87. 13-methyl-3-hydroxy-tetra-decanoyl-ACP hydro-lyase, EC 4.2.1.0
   13-methyl-3-hydroxy-tetra-decanoyl-ACP → H2O + 13-methyl-trans-tetra-dec-2-enoyl-ACP  (cytosol)

88. 13-methyl-trans-tetra-dec-2-enoyl-ACP:NAD+ oxidoreductase (A-specific), EC 1.3.1.0
   NADH + H+ + 13-methyl-trans-tetra-dec-2-enoyl-ACP → NAD + 13-methyl-tetra-decanoyl-ACP  (cytosol)
   Genes: lmo0970

89. 13-methyl-tetra-decanoyl-ACP:malonyl-[acyl-carrier-protein] C-acyltransferase (decarboxylating), EC 2.3.1.0
   Malonyl-acyl-carrierprotein- + 13-methyl-tetra-decanoyl-ACP → CO2 + ACP + 15-methyl-3-oxo-hexa-decanoyl-ACP  (cytosol)
   Genes: lmo2202 and lmo2201

90. 15-methyl-3-oxo-hexa-decanoyl-ACP:NADP+ oxidoreductase, EC 1.1.1.0
   NADPH + H+ + 15-methyl-3-oxo-hexa-decanoyl-ACP ⇌ NADP + 15-methyl-3-hydroxy-hexa-decanoyl-ACP  (cytosol)
   Genes: fabG [lmo1807]

91. 15-methyl-3-hydroxy-hexa-decanoyl-ACP hydro-lyase, EC 4.2.1.0
   15-methyl-3-hydroxy-hexa-decanoyl-ACP → H2O + 15-methyl-trans-hexa-dec-2-enoyl-ACP  (cytosol)

92. 15-methyl-trans-hexa-dec-2-enoyl-ACP:NADP+ oxidoreductase (A-specific), EC 1.3.1.0
   NADPH + H+ + 15-methyl-trans-hexa-dec-2-enoyl-ACP → NADP + 15-methyl-hexa-decanoyl-ACP  (cytosol)
   Genes: lmo1688

93. 15-methyl-trans-hexa-dec-2-enoyl-ACP:NAD+ oxidoreductase (A-specific), EC 1.3.1.0
   NADH + H+ + 15-methyl-trans-hexa-dec-2-enoyl-ACP → NAD + 15-methyl-hexa-decanoyl-ACP  (cytosol)
   Genes: lmo0970

94. 13-methyl-trans-tetra-dec-2-enoyl-ACP:NADP+ oxidoreductase (A-specific), EC 1.3.1.0
   NADPH + H+ + 13-methyl-trans-tetra-dec-2-enoyl-ACP → NADP + 13-methyl-tetra-decanoyl-ACP  (cytosol)
   Genes: lmo1688

95. 11-methyl-trans-dodec-2-enoyl-ACP:NADP+ oxidoreductase (A-specific), EC 1.3.1.0
   NADPH + H+ + 11-methyl-trans-dodec-2-enoyl-ACP → NADP + 11-methyl-dodecanoyl-ACP  (cytosol)
   Genes: lmo1688

96. 9-methyl-trans-dec-2-enoyl-ACP:NADP+ oxidoreductase (A-specific), EC 1.3.1.0
   NADPH + H+ + 9-methyl-trans-dec-2-enoyl-ACP → NADP + 9-methyl-decanoyl-ACP  (cytosol)
   Genes: lmo1688

97. 7-methyl-trans-oct-2-enoyl-ACP:NADP+ oxidoreductase (A-specific), EC 1.3.1.0
   NADPH + H+ + 7-methyl-trans-oct-2-enoyl-ACP → NADP + 7-methyl-octanoyl-ACP  (cytosol)
   Genes: lmo1688

98. 5-methyl-trans-hex-2-enoyl-ACP:NAD+ oxidoreductase (A-specific), EC 1.3.1.0
   NADH + H+ + 5-methyl-trans-hex-2-enoyl-ACP → NAD + 5-methyl-hexanoyl-ACP  (cytosol)
   Genes: lmo0970

99. 4-methyl-3-oxo-pentanoyl-ACP:NADP+ oxidoreductase, EC 1.1.1.0
   NADPH + H+ + 4-methyl-3-oxo-pentanoyl-ACP ⇌ NADP + 4-methyl-3-hydroxy-pentanoyl-ACP  (cytosol)
   Genes: fabG [lmo1807]

100. 4-methyl-3-oxo-hexanoyl-ACP:NADP+ oxidoreductase, EC 1.1.1.0
   NADPH + H+ + 4-methyl-3-oxo-hexanoyl-ACP ⇌ NADP + 4-methyl-3-hydroxy-hexanoyl-ACP  (cytosol)
   Genes: fabG [lmo1807]

101. 4-methyl-3-hydroxy-hexanoyl-ACP hydro-lyase, EC 4.2.1.0
   4-methyl-3-hydroxy-hexanoyl-ACP → H2O + 4-methyl-trans-hex-2-enoyl-ACP  (cytosol)

102. 4-methyl-trans-hex-2-enoyl-ACP:NADP+ oxidoreductase (A-specific), EC 1.3.1.0
   NADPH + H+ + 4-methyl-trans-hex-2-enoyl-ACP → NADP + 4-methyl-hexanoyl-ACP  (cytosol)
   Genes: lmo1688

103. 4-methyl-hexanoyl-ACP:malonyl-[acyl-carrier-protein] C-acyltransferase (decarboxylating), EC 2.3.1.0
   Malonyl-acyl-carrierprotein- + 4-methyl-hexanoyl-ACP → CO2 + ACP + 6-methyl-3-oxo-octanoyl-ACP  (cytosol)
   Genes: lmo2202 and lmo2201

104. 6-methyl-3-oxo-octanoyl-ACP:NADP+ oxidoreductase, EC 1.1.1.0
   NADPH + H+ + 6-methyl-3-oxo-octanoyl-ACP ⇌ NADP + 6-methyl-3-hydroxy-octanoyl-ACP  (cytosol)
   Genes: fabG [lmo1807]

105. 6-methyl-3-hydroxy-octanoyl-ACP hydro-lyase, EC 4.2.1.0
   6-methyl-3-hydroxy-octanoyl-ACP → H2O + 6-methyl-trans-oct-2-enoyl-ACP  (cytosol)

106. 6-methyl-trans-oct-2-enoyl-ACP:NAD+ oxidoreductase (A-specific), EC 1.3.1.0
   NADH + H+ + 6-methyl-trans-oct-2-enoyl-ACP → NAD + 6-methyl-octanoyl-ACP  (cytosol)
   Genes: lmo0970

107. 6-methyl-octanoyl-ACP:malonyl-[acyl-carrier-protein] C-acyltransferase (decarboxylating), EC 2.3.1.0
   Malonyl-acyl-carrierprotein- + 6-methyl-octanoyl-ACP → CO2 + ACP + 8-methyl-3-oxo-decanoyl-ACP  (cytosol)
   Genes: lmo2202 and lmo2201

108. 8-methyl-3-oxo-decanoyl-ACP:NADP+ oxidoreductase, EC 1.1.1.0
   NADPH + H+ + 8-methyl-3-oxo-decanoyl-ACP ⇌ NADP + 8-methyl-3-hydroxy-decanoyl-ACP  (cytosol)
   Genes: fabG [lmo1807]

109. 8-methyl-3-hydroxy-decanoyl-ACP hydro-lyase, EC 4.2.1.0
   8-methyl-3-hydroxy-decanoyl-ACP → H2O + 8-methyl-trans-dec-2-enoyl-ACP  (cytosol)

110. 8-methyl-trans-dec-2-enoyl-ACP:NAD+ oxidoreductase (A-specific), EC 1.3.1.0
   NADH + H+ + 8-methyl-trans-dec-2-enoyl-ACP → NAD + 8-methyl-decanoyl-ACP  (cytosol)
   Genes: lmo0970

111. 8-methyl-decanoyl-ACP:malonyl-[acyl-carrier-protein] C-acyltransferase (decarboxylating), EC 2.3.1.0
   Malonyl-acyl-carrierprotein- + 8-methyl-decanoyl-ACP → CO2 + ACP + 10-methyl-3-oxo-dodecanoyl-ACP  (cytosol)
   Genes: lmo2202 and lmo2201

112. 10-methyl-3-oxo-dodecanoyl-ACP:NADP+ oxidoreductase, EC 1.1.1.0
   NADPH + H+ + 10-methyl-3-oxo-dodecanoyl-ACP ⇌ NADP + 10-methyl-3-hydroxy-dodecanoyl-ACP  (cytosol)
   Genes: fabG [lmo1807]

113. 10-methyl-3-hydroxy-dodecanoyl-ACP hydro-lyase, EC 4.2.1.0
   10-methyl-3-hydroxy-dodecanoyl-ACP → H2O + 10-methyl-trans-dodec-2-enoyl-ACP  (cytosol)

114. 10-methyl-trans-dodec-2-enoyl-ACP:NADP+ oxidoreductase (A-specific), EC 1.3.1.0
   NADPH + H+ + 10-methyl-trans-dodec-2-enoyl-ACP → NADP + 10-methyl-dodecanoyl-ACP  (cytosol)
   Genes: lmo1688

115. 10-methyl-dodecanoyl-ACP:malonyl-[acyl-carrier-protein] C-acyltransferase (decarboxylating), EC 2.3.1.0
   Malonyl-acyl-carrierprotein- + 10-methyl-dodecanoyl-ACP → CO2 + ACP + 12-methyl-3-oxo-tetra-decanoyl-ACP  (cytosol)
   Genes: lmo2202 and lmo2201

116. 12-methyl-3-oxo-tetra-decanoyl-ACP:NADP+ oxidoreductase, EC 1.1.1.0
   NADPH + H+ + 12-methyl-3-oxo-tetra-decanoyl-ACP ⇌ NADP + 12-methyl-3-hydroxy-tetra-decanoyl-ACP  (cytosol)
   Genes: fabG [lmo1807]

117. 12-methyl-3-hydroxy-tetra-decanoyl-ACP hydro-lyase, EC 4.2.1.0
   12-methyl-3-hydroxy-tetra-decanoyl-ACP → H2O + 12-methyl-trans-tetra-dec-2-enoyl-ACP  (cytosol)

118. 12-methyl-trans-tetra-dec-2-enoyl-ACP:NAD+ oxidoreductase (A-specific), EC 1.3.1.0
   NADH + H+ + 12-methyl-trans-tetra-dec-2-enoyl-ACP → NAD + 12-methyl-tetra-decanoyl-ACP  (cytosol)
   Genes: lmo0970

119. 12-methyl-tetra-decanoyl-ACP:malonyl-[acyl-carrier-protein] C-acyltransferase (decarboxylating), EC 2.3.1.0
   Malonyl-acyl-carrierprotein- + 12-methyl-tetra-decanoyl-ACP → CO2 + ACP + 14-methyl-3-oxo-hexa-decanoyl-ACP  (cytosol)
   Genes: lmo2202 and lmo2201

120. 14-methyl-3-oxo-hexa-decanoyl-ACP:NADP+ oxidoreductase, EC 1.1.1.0
   NADPH + H+ + 14-methyl-3-oxo-hexa-decanoyl-ACP ⇌ NADP + 14-methyl-3-hydroxy-hexa-decanoyl-ACP  (cytosol)
   Genes: fabG [lmo1807]

121. 14-methyl-3-hydroxy-hexa-decanoyl-ACP hydro-lyase, EC 4.2.1.0
   14-methyl-3-hydroxy-hexa-decanoyl-ACP → H2O + 14-methyl-trans-hexa-dec-2-enoyl-ACP  (cytosol)

122. 14-methyl-trans-hexa-dec-2-enoyl-ACP:NADP+ oxidoreductase (A-specific), EC 1.3.1.0
   NADPH + H+ + 14-methyl-trans-hexa-dec-2-enoyl-ACP → NADP + 14-methyl-hexa-decanoyl-ACP  (cytosol)
   Genes: lmo1688

123. 14-methyl-trans-hexa-dec-2-enoyl-ACP:NAD+ oxidoreductase (A-specific), EC 1.3.1.0
   NADH + H+ + 14-methyl-trans-hexa-dec-2-enoyl-ACP → NAD + 14-methyl-hexa-decanoyl-ACP  (cytosol)
   Genes: lmo0970